One subsystem of AGORA 1.03 Clostridium asparagiforme DSM 15981, a genome-scale metabolic model of Clostridium asparagiforme DSM 15981: 15 reactions and 20 genes.

1. Carbamoyl-Phosphate Synthase (Glutamine-Hydrolysing), EC 6.3.5.5
   2 ATP + L-glutamine + H2O + Bicarbonate => 2 ADP + Carbamoyl phosphate + L-glutamate(1-) + 2 H+ + phosphate  (cytosol)
   Genes: 518636.5.peg.1320 and 518636.5.peg.5599

2. aspartate carbamoyltransferase, EC 2.1.3.2
   L-aspartate(1-) + Carbamoyl phosphate => N-Carbamoyl-L-aspartate + H+ + phosphate  (cytosol)
   Genes: 518636.5.peg.4477

3. Dihydroorotase, EC 3.5.2.3
   (S)-dihydroorotate + H2O <=> N-Carbamoyl-L-aspartate + H+  (cytosol)
   Genes: 518636.5.peg.3185 or 518636.5.peg.5222

4. CTP Synthase (Glutamine), EC 6.3.4.2
   ATP + L-glutamine + H2O + UTP => ADP + CTP + L-glutamate(1-) + 2 H+ + phosphate  (cytosol)
   Genes: 518636.5.peg.1302

5. dihydoorotic acid dehydrogenase (quinone8)
   (S)-dihydroorotate + Ubiquinone-8 => Orotate + Ubiquinol-8  (cytosol)
   Genes: 518636.5.peg.2803 and 518636.5.peg.2804 and 518636.5.peg.850

6. Orotidine-5-phosphate pyrophosphate phosphoribosyltransferase
   Orotate + 5-Phospho-alpha-D-ribose 1-diphosphate => Orotidine 5-phosphate + Diphosphate  (cytosol)
   Genes: 518636.5.peg.2802

7. Orotidine-5-Phosphate Decarboxylase, EC 4.1.1.23
   H+ + Orotidine 5-phosphate => CO2 + UMP  (cytosol)
   Genes: 518636.5.peg.2805

8. dihydroorotic acid (menaquinone-8)
   (S)-dihydroorotate + Menaquinone 8 => Menaquinol 8 + Orotate  (cytosol)
   Genes: 518636.5.peg.2803 or (518636.5.peg.2804 and 518636.5.peg.850)

9. Fumarate dependent DHORD, EC 1.3.98.1
   (S)-dihydroorotate + Fumarate => Orotate + Succinate  (cytosol)

10. (S)-Dihydroorotateoxygen oxidoreductase, EC 1.3.99.11
   (S)-dihydroorotate + O2 => Hydrogen peroxide + Orotate  (cytosol)
   Genes: 518636.5.peg.2803 and 518636.5.peg.2804 and 518636.5.peg.850

11. Uridine Kinase (ATP:Uridine), EC 2.7.1.213, 2.7.1.48
   ATP + Uridine => ADP + H+ + UMP  (cytosol)
   Genes: 518636.5.peg.4140 or 518636.5.peg.5497

12. uridine kinase (GTP:Uridine), EC 2.7.1.48
   GTP + Uridine => GDP + H+ + UMP  (cytosol)
   Genes: 518636.5.peg.4140 or 518636.5.peg.5497

13. Urik3, EC 2.7.1.48
   ITP(3-) + Uridine => H+ + IDP(3-) + UMP  (cytosol)
   Genes: 518636.5.peg.4140 or 518636.5.peg.5497

14. uridine kinase (dTTP:Uridine)
   dTTP + Uridine => dTDP + H+ + UMP  (cytosol)

15. yUMP synthetase
   alpha-D-Ribose 5-phosphate + uracil <=> H2O + Pseudouridine 5-phosphate  (cytosol)
   Genes: (518636.5.peg.2614 and 518636.5.peg.4022) or (518636.5.peg.2614 and 518636.5.peg.786) or (518636.5.peg.3217 and 518636.5.peg.3344 and 518636.5.peg.4639) or (518636.5.peg.3217 and 518636.5.peg.3344 and 518636.5.peg.4996)

Subsystem: Pyrimidine synthesis